One subsystem of ecModel_batch (SysBioChalmers/EnzymeConstrained_humanModels), a genome-scale metabolic model of Homo sapiens: 150 reactions and 36 genes.

- arginine + H+ → agmatine + CO2 in the mitochondria. HMR_4191 (EC 4.1.1.19), encoded by AZIN2.
- 4-methylthio-2-oxobutanoic acid + glutamine + 2 H+ → glutamate + methionine in the cytosol. HMR_8607, no gene assigned.
- arginine [cytosol] + H2O [cytosol] + 2.4539e-07 prot_P78540 [extracellular] → ornithine [cytosol] + urea [cytosol]. (No1), encoded by ARG2.
- H+ [cytosol] + ornithine [cytosol] + 3.5704e-06 prot_P11926 [extracellular] → CO2 [cytosol] + putrescine [cytosol]. (No1), encoded by ODC1.
- putrescine [cytosol] + S-adenosylmethioninamine [cytosol] + 0.0001462 prot_P19623 [extracellular] → 5-methylthioadenosine [cytosol] + H+ [cytosol] + spermidine [cytosol]. (No1), encoded by SRM.
- 5-methylthioadenosine [cytosol] + Pi [cytosol] + 4.7081e-05 prot_Q13126 [extracellular] → adenine [cytosol] + methylthioribose-1p [cytosol]. (No1), encoded by MTAP.
- S-adenosylmethioninamine + spermidine → pmet_HMR_4077 in the cytosol. (arm), encoded by SMS or SRM.
- pmet_HMR_4077 [cytosol] + 8.6806e-06 prot_P52788 [extracellular] → 5-methylthioadenosine [cytosol] + H+ [cytosol] + spermine [cytosol]. (No1), encoded by SMS.
- H2O [cytosol] + O2 [cytosol] + spermine [cytosol] + 2.5253e-06 prot_O75106 [extracellular] → H+ [cytosol] + H2O2 [cytosol] + NH3 [cytosol] + spermine monoaldehyde [cytosol]. (No1), encoded by AOC2.
- H2O [cytosol] + O2 [cytosol] + spermine monoaldehyde [cytosol] + 2.5253e-06 prot_O75106 [extracellular] → H+ [cytosol] + H2O2 [cytosol] + NH3 [cytosol] + spermine dialdehyde [cytosol]. (No1), encoded by AOC2.
- acetyl-CoA + spermine → pmet_HMR_6929_REV in the cytosol. (reversible) (arm), encoded by SAT1 or SAT2.
- 5.5556e-05 prot_P21673 [extracellular] + pmet_HMR_6929_REV [cytosol] → CoA [cytosol] + H+ [cytosol] + N1-acetylspermine [cytosol]. (reversible) (No1), encoded by SAT1.
- acetyl-CoA + N1-acetylspermine → CoA + H+ + N1,N12-diacetylspermine in the cytosol. (reversible), no gene assigned.
- CoA + H+ + N1,N12-diacetylspermine → acetyl-CoA + N1-acetylspermine in the cytosol. HMR_6956, no gene assigned.
- acetyl-CoA + putrescine → pmet_HMR_8603 in the cytosol. (arm), encoded by SAT1 or SAT2.
- 0.00032375 prot_P21673 [extracellular] + pmet_HMR_8603 [cytosol] → CoA [cytosol] + H+ [cytosol] + N-acetylputrescine [cytosol]. (No1), encoded by SAT1.
- H2O [cytosol] + N-acetylputrescine [cytosol] + O2 [cytosol] + 2.5253e-06 prot_O75106 [extracellular] → H+ [cytosol] + H2O2 [cytosol] + N4-acetylaminobutanal [cytosol] + NH3 [cytosol]. (No1), encoded by AOC2.
- H2O + N4-acetylaminobutanal + NAD+ → pmet_HMR_8605 in the cytosol. (arm), encoded by ALDH3A2 or ALDH2 or ALDH1B1 or ALDH9A1 or ALDH7A1.
- 7.9365e-05 prot_P51648 [extracellular] + pmet_HMR_8605 [cytosol] → 4-acetamidobutanoate [cytosol] + 2 H+ [cytosol] + NADH [cytosol]. (No1), encoded by ALDH3A2.
- 7.9365e-05 prot_P05091 [extracellular] + pmet_HMR_8605 [cytosol] → 4-acetamidobutanoate [cytosol] + 2 H+ [cytosol] + NADH [cytosol]. (No2), encoded by ALDH2.
- 7.9365e-05 prot_P30837 [extracellular] + pmet_HMR_8605 [cytosol] → 4-acetamidobutanoate [cytosol] + 2 H+ [cytosol] + NADH [cytosol]. (No3), encoded by ALDH1B1.
- 7.9365e-05 prot_P49189 [extracellular] + pmet_HMR_8605 [cytosol] → 4-acetamidobutanoate [cytosol] + 2 H+ [cytosol] + NADH [cytosol]. (No4), encoded by ALDH9A1.
- 7.9365e-05 prot_P49419 [extracellular] + pmet_HMR_8605 [cytosol] → 4-acetamidobutanoate [cytosol] + 2 H+ [cytosol] + NADH [cytosol]. (No5), encoded by ALDH7A1.
- 0.00032375 prot_Q96F10 [extracellular] + pmet_HMR_8603 [cytosol] → CoA [cytosol] + H+ [cytosol] + N-acetylputrescine [cytosol]. (No2), encoded by SAT2.
- acetyl-CoA + spermidine → pmet_HMR_6938_REV in the cytosol. (reversible) (arm), encoded by SAT1 or SAT2.
- 3.1928e-05 prot_P21673 [extracellular] + pmet_HMR_6938_REV [cytosol] → CoA [cytosol] + H+ [cytosol] + N1-acetylspermidine [cytosol]. (reversible) (No1), encoded by SAT1.
- CoA + H+ + N1-acetylspermidine → pmet_HMR_6938 in the cytosol. (arm), encoded by SAT1 or SAT2.
- 4.9383e-06 prot_P21673 [extracellular] + pmet_HMR_6938 [cytosol] → acetyl-CoA [cytosol] + spermidine [cytosol]. (No1), encoded by SAT1.
- H2O [cytosol] + O2 [cytosol] + spermidine [cytosol] + 2.5253e-06 prot_O75106 [extracellular] → H+ [cytosol] + H2O2 [cytosol] + NH3 [cytosol] + spermidine monoaldehyde 1 [cytosol]. (No1), encoded by AOC2.
- H2O [cytosol] + O2 [cytosol] + spermidine monoaldehyde 1 [cytosol] + 2.5253e-06 prot_O75106 [extracellular] → H+ [cytosol] + H2O2 [cytosol] + NH3 [cytosol] + spermidine dialdehyde [cytosol]. (No1), encoded by AOC2.
- H2O [cytosol] + O2 [cytosol] + spermidine [cytosol] + 2.5253e-06 prot_O75106 [extracellular] → H+ [cytosol] + H2O2 [cytosol] + NH3 [cytosol] + spermidine monoaldehyde 2 [cytosol]. (No1), encoded by AOC2.
- H2O [cytosol] + O2 [cytosol] + spermidine monoaldehyde 2 [cytosol] + 2.5253e-06 prot_O75106 [extracellular] → H+ [cytosol] + H2O2 [cytosol] + NH3 [cytosol] + spermidine dialdehyde [cytosol]. (No1), encoded by AOC2.
- NAD+ [cytosol] + spermidine [cytosol] + 0.018519 prot_P49366 [extracellular] → dehydrospermidine [cytosol] + H+ [cytosol] + NADH [cytosol]. (reversible) (No1), encoded by DHPS.
- dehydrospermidine [cytosol] + H+ [cytosol] + NADH [cytosol] + 0.005848 prot_P49366 [extracellular] → NAD+ [cytosol] + spermidine [cytosol]. (No1), encoded by DHPS.
- dehydrospermidine [cytosol] + 0.005848 prot_P49366 [extracellular] → 1,3-diaminopropane [cytosol] + 1-pyrroline [cytosol]. (reversible) (No1), encoded by DHPS.
- 1,3-diaminopropane [cytosol] + 1-pyrroline [cytosol] + 0.005848 prot_P49366 [extracellular] → dehydrospermidine [cytosol]. (No1), encoded by DHPS.
- 4.9383e-06 prot_Q96F10 [extracellular] + pmet_HMR_6938 [cytosol] → acetyl-CoA [cytosol] + spermidine [cytosol]. (No2), encoded by SAT2.
- H2O [cytosol] + N1-acetylspermidine [cytosol] + O2 [cytosol] + 4.0611e-07 prot_Q9NWM0 [extracellular] → acetamidopropanal [cytosol] + H2O2 [cytosol] + putrescine [cytosol]. (No1), encoded by SMOX.
- H2O [cytosol] + O2 [cytosol] + putrescine [cytosol] + 2.5253e-06 prot_O75106 [extracellular] → 4-aminobutanal [cytosol] + H+ [cytosol] + H2O2 [cytosol] + NH3 [cytosol]. (No1), encoded by AOC2.
- 3.1928e-05 prot_Q96F10 [extracellular] + pmet_HMR_6938_REV [cytosol] → CoA [cytosol] + H+ [cytosol] + N1-acetylspermidine [cytosol]. (reversible) (No2), encoded by SAT2.
- CoA + H+ + N1-acetylspermine → pmet_HMR_6929 in the cytosol. (arm), encoded by SAT1 or SAT2.
- 0.0023148 prot_P21673 [extracellular] + pmet_HMR_6929 [cytosol] → acetyl-CoA [cytosol] + spermine [cytosol]. (No1), encoded by SAT1.
- 0.0023148 prot_Q96F10 [extracellular] + pmet_HMR_6929 [cytosol] → acetyl-CoA [cytosol] + spermine [cytosol]. (No2), encoded by SAT2.
- H2O [cytosol] + N1-acetylspermine [cytosol] + O2 [cytosol] + 0.00099206 prot_Q9NWM0 [extracellular] → acetamidopropanal [cytosol] + H2O2 [cytosol] + spermidine [cytosol]. (No1), encoded by SMOX.
- H2O [cytosol] + N1,N12-diacetylspermine [cytosol] + O2 [cytosol] + 3.6792e-05 prot_Q9NWM0 [extracellular] → acetamidopropanal [cytosol] + H2O2 [cytosol] + N1-acetylspermidine [cytosol]. (No1), encoded by SMOX.
- 5.5556e-05 prot_Q96F10 [extracellular] + pmet_HMR_6929_REV [cytosol] → CoA [cytosol] + H+ [cytosol] + N1-acetylspermine [cytosol]. (reversible) (No2), encoded by SAT2.
- 0.0001462 prot_P19623 [extracellular] + pmet_HMR_4077 [cytosol] → 5-methylthioadenosine [cytosol] + H+ [cytosol] + spermine [cytosol]. (No2), encoded by SRM.
- acetate [cytosol] + ornithine [cytosol] + 1.5694e-06 prot_Q03154 [extracellular] → H2O [cytosol] + N-acetylornithine [cytosol]. (reversible) (No1), encoded by ACY1.
- H2O [cytosol] + N-acetylornithine [cytosol] + 1.5694e-06 prot_Q03154 [extracellular] → acetate [cytosol] + ornithine [cytosol]. (No1), encoded by ACY1.
- CO2 [mitochondria] + H2O [mitochondria] + 6.6138e-11 prot_Q9Y2D0 [extracellular] → H+ [mitochondria] + HCO3- [mitochondria]. (No1), encoded by CA5B.
- H+ [cytosol] + SAM [cytosol] + 1.0265e-06 prot_P17707 [extracellular] → CO2 [cytosol] + S-adenosylmethioninamine [cytosol]. (No1), encoded by AMD1.
- H+ + ornithine + 3.5704e-06 prot_P11926 → CO2 + putrescine in the extracellular. (No1), encoded by ODC1.
- H2O + O2 + putrescine + 2.5253e-06 prot_O75106 → 4-aminobutanal + H+ + H2O2 + NH3 in the extracellular. (No1), encoded by AOC2.
- H2O + O2 + spermine + 2.5253e-06 prot_O75106 → H+ + H2O2 + NH3 + spermine monoaldehyde in the extracellular. (No1), encoded by AOC2.
- H2O + O2 + spermine monoaldehyde + 2.5253e-06 prot_O75106 → H+ + H2O2 + NH3 + spermine dialdehyde in the extracellular. (No1), encoded by AOC2.
- H2O + O2 + spermidine + 2.5253e-06 prot_O75106 → H+ + H2O2 + NH3 + spermidine monoaldehyde 1 in the extracellular. (No1), encoded by AOC2.
- H2O + O2 + spermidine monoaldehyde 1 + 2.5253e-06 prot_O75106 → H+ + H2O2 + NH3 + spermidine dialdehyde in the extracellular. (No1), encoded by AOC2.
- H2O + O2 + spermidine + 2.5253e-06 prot_O75106 → H+ + H2O2 + NH3 + spermidine monoaldehyde 2 in the extracellular. (No1), encoded by AOC2.
- H2O + O2 + spermidine monoaldehyde 2 + 2.5253e-06 prot_O75106 → H+ + H2O2 + NH3 + spermidine dialdehyde in the extracellular. (No1), encoded by AOC2.
- arginine [mitochondria] + H2O [mitochondria] + 2.4539e-07 prot_P78540 [extracellular] → ornithine [mitochondria] + urea [mitochondria]. (No1), encoded by ARG2.
- AKG [mitochondria] + ornithine [mitochondria] + 2.8534e-06 prot_P04181 [extracellular] → glutamate [mitochondria] + L-glutamate 5-semialdehyde [mitochondria]. (No1), encoded by OAT.
- glutamate [mitochondria] + 2 H+ [mitochondria] + NADH [mitochondria] + 2.3148e-05 prot_P30038 [extracellular] → H2O [mitochondria] + L-glutamate 5-semialdehyde [mitochondria] + NAD+ [mitochondria]. (No1), encoded by ALDH4A1.
- H2O [mitochondria] + L-glutamate 5-semialdehyde [mitochondria] + NAD+ [mitochondria] + 2.3148e-05 prot_P30038 [extracellular] → glutamate [mitochondria] + 2 H+ [mitochondria] + NADH [mitochondria]. (reversible) (No1), encoded by ALDH4A1.
- ATP [mitochondria] + glutamate [mitochondria] + 3.1271e-06 prot_P54886 [extracellular] → ADP [mitochondria] + glutamyl-5-phosphate [mitochondria]. (No1), encoded by ALDH18A1.
- glutamyl-5-phosphate [mitochondria] + H+ [mitochondria] + NADPH [mitochondria] + 3.1271e-06 prot_P54886 [extracellular] → L-glutamate 5-semialdehyde [mitochondria] + NADP+ [mitochondria] + Pi [mitochondria]. (No1), encoded by ALDH18A1.
- glutamate [mitochondria] + L-glutamate 5-semialdehyde [mitochondria] + 2.8534e-06 prot_P04181 [extracellular] → AKG [mitochondria] + ornithine [mitochondria]. (reversible) (No1), encoded by OAT.
- AKG + O2 + proline → pmet_HMR_4777 in the mitochondria. (arm), encoded by P4HA2 or P4HA1 or P4HA3.
- 3.5613e-05 prot_O15460 [extracellular] + pmet_HMR_4777 [mitochondria] → CO2 [mitochondria] + succinate [mitochondria] + trans-4-hydroxy-L-proline [mitochondria]. (No1), encoded by P4HA2.
- NAD+ + trans-4-hydroxy-L-proline → pmet_HMR_4779 in the mitochondria. (arm), encoded by PYCR3 or PYCR2 or PYCR1.
- 1.2742e-06 prot_Q53H96 [extracellular] + pmet_HMR_4779 [mitochondria] → 2 H+ [mitochondria] + L-1-pyrroline-3-hydroxy-5-carboxylate [mitochondria] + NADH [mitochondria]. (No1), encoded by PYCR3.
- 2 H2O [mitochondria] + L-1-pyrroline-3-hydroxy-5-carboxylate [mitochondria] + NAD+ [mitochondria] + 2.3148e-05 prot_P30038 [extracellular] → H+ [mitochondria] + L-erythro-4-hydroxyglutamate [mitochondria] + NADH [mitochondria]. (No1), encoded by ALDH4A1.
- AKG + L-erythro-4-hydroxyglutamate → pmet_HMR_4786 in the mitochondria. (arm), encoded by GOT1 or GOT2.
- 8.6266e-07 prot_P17174 [extracellular] + pmet_HMR_4786 [mitochondria] → 4-hydroxy-2-oxoglutarate [mitochondria] + glutamate [mitochondria]. (No1), encoded by GOT1.
- 4-hydroxy-2-oxoglutarate [mitochondria] + 4.5537e-05 prot_Q86XE5 [extracellular] → glyoxalate [mitochondria] + pyruvate [mitochondria]. (No1), encoded by HOGA1.
- 6.3131e-07 prot_P00505 [extracellular] + pmet_HMR_4786 [mitochondria] → 4-hydroxy-2-oxoglutarate [mitochondria] + glutamate [mitochondria]. (No2), encoded by GOT2.
- 2 H+ [mitochondria] + L-erythro-4-hydroxyglutamate [mitochondria] + NADH [mitochondria] + 2.3148e-05 prot_P30038 [extracellular] → H2O [mitochondria] + L-4-hydroxyglutamate semialdehyde [mitochondria] + NAD+ [mitochondria]. (No1), encoded by ALDH4A1.
- L-4-hydroxyglutamate semialdehyde [mitochondria] + 2.3148e-05 prot_P30038 [extracellular] → H+ [mitochondria] + H2O [mitochondria] + L-1-pyrroline-3-hydroxy-5-carboxylate [mitochondria]. (reversible) (No1), encoded by ALDH4A1.
- 2 H2O [mitochondria] + L-1-pyrroline-3-hydroxy-5-carboxylate [mitochondria] + NADP+ [mitochondria] + 9.2593e-05 prot_P30038 [extracellular] → H+ [mitochondria] + L-erythro-4-hydroxyglutamate [mitochondria] + NADPH [mitochondria]. (No1), encoded by ALDH4A1.
- L-erythro-4-hydroxyglutamate [mitochondria] + OAA [mitochondria] + 6.3131e-07 prot_P00505 [extracellular] → 4-hydroxy-2-oxoglutarate [mitochondria] + aspartate [mitochondria]. (No1), encoded by GOT2.
- H+ [mitochondria] + H2O [mitochondria] + L-1-pyrroline-3-hydroxy-5-carboxylate [mitochondria] + 2.3148e-05 prot_P30038 [extracellular] → L-4-hydroxyglutamate semialdehyde [mitochondria]. (No1), encoded by ALDH4A1.
- H2O [mitochondria] + L-4-hydroxyglutamate semialdehyde [mitochondria] + NAD+ [mitochondria] + 2.3148e-05 prot_P30038 [extracellular] → 2 H+ [mitochondria] + L-erythro-4-hydroxyglutamate [mitochondria] + NADH [mitochondria]. (reversible) (No1), encoded by ALDH4A1.
- 1.2742e-06 prot_Q96C36 [extracellular] + pmet_HMR_4779 [mitochondria] → 2 H+ [mitochondria] + L-1-pyrroline-3-hydroxy-5-carboxylate [mitochondria] + NADH [mitochondria]. (No2), encoded by PYCR2.
- 1.2742e-06 prot_P32322 [extracellular] + pmet_HMR_4779 [mitochondria] → 2 H+ [mitochondria] + L-1-pyrroline-3-hydroxy-5-carboxylate [mitochondria] + NADH [mitochondria]. (No3), encoded by PYCR1.
- NADP+ + trans-4-hydroxy-L-proline → pmet_HMR_4781 in the mitochondria. (arm), encoded by PYCR3 or PYCR2 or PYCR1.
- 5.0505e-06 prot_Q53H96 [extracellular] + pmet_HMR_4781 [mitochondria] → 2 H+ [mitochondria] + L-1-pyrroline-3-hydroxy-5-carboxylate [mitochondria] + NADPH [mitochondria]. (No1), encoded by PYCR3.
- 5.0505e-06 prot_Q96C36 [extracellular] + pmet_HMR_4781 [mitochondria] → 2 H+ [mitochondria] + L-1-pyrroline-3-hydroxy-5-carboxylate [mitochondria] + NADPH [mitochondria]. (No2), encoded by PYCR2.
- 5.0505e-06 prot_P32322 [extracellular] + pmet_HMR_4781 [mitochondria] → 2 H+ [mitochondria] + L-1-pyrroline-3-hydroxy-5-carboxylate [mitochondria] + NADPH [mitochondria]. (No3), encoded by PYCR1.
- 3.5613e-05 prot_P13674 [extracellular] + pmet_HMR_4777 [mitochondria] → CO2 [mitochondria] + succinate [mitochondria] + trans-4-hydroxy-L-proline [mitochondria]. (No2), encoded by P4HA1.
- 3.5613e-05 prot_Q7Z4N8 [extracellular] + pmet_HMR_4777 [mitochondria] → CO2 [mitochondria] + succinate [mitochondria] + trans-4-hydroxy-L-proline [mitochondria]. (No3), encoded by P4HA3.
- L-glutamate 5-semialdehyde [mitochondria] + 3.9683e-05 prot_P30038 [extracellular] → 1-pyrroline-5-carboxylate [mitochondria] + H+ [mitochondria] + H2O [mitochondria]. (reversible) (No1), encoded by ALDH4A1.
- 1-pyrroline-5-carboxylate [mitochondria] + H+ [mitochondria] + H2O [mitochondria] + 0.00018519 prot_P30038 [extracellular] → L-glutamate 5-semialdehyde [mitochondria]. (No1), encoded by ALDH4A1.
- 1-pyrroline-5-carboxylate + 2 H+ + NADH → pmet_HMR_3837 in the mitochondria. (arm), encoded by PYCR3 or PYCR2 or PYCR1.
- 1.2742e-06 prot_Q53H96 [extracellular] + pmet_HMR_3837 [mitochondria] → NAD+ [mitochondria] + proline [mitochondria]. (No1), encoded by PYCR3.
- 1.2742e-06 prot_Q96C36 [extracellular] + pmet_HMR_3837 [mitochondria] → NAD+ [mitochondria] + proline [mitochondria]. (No2), encoded by PYCR2.
- 1.2742e-06 prot_P32322 [extracellular] + pmet_HMR_3837 [mitochondria] → NAD+ [mitochondria] + proline [mitochondria]. (No3), encoded by PYCR1.
- 1-pyrroline-5-carboxylate + 2 H+ + NADPH → pmet_HMR_8609 in the mitochondria. (arm), encoded by PYCR3 or PYCR2 or PYCR1.
- 3.7538e-06 prot_Q53H96 [extracellular] + pmet_HMR_8609 [mitochondria] → NADP+ [mitochondria] + proline [mitochondria]. (No1), encoded by PYCR3.
- 3.7538e-06 prot_Q96C36 [extracellular] + pmet_HMR_8609 [mitochondria] → NADP+ [mitochondria] + proline [mitochondria]. (No2), encoded by PYCR2.
- 3.7538e-06 prot_P32322 [extracellular] + pmet_HMR_8609 [mitochondria] → NADP+ [mitochondria] + proline [mitochondria]. (No3), encoded by PYCR1.
- FAD [mitochondria] + sarcosine [mitochondria] + THF [mitochondria] + 0.0042735 prot_Q9UL12 [extracellular] → 5,10-methylene-THF [mitochondria] + FADH2 [mitochondria] + glycine [mitochondria]. (No1), encoded by SARDH.
- CoA + H+ + N1,N12-diacetylspermine → acetyl-CoA + N1-acetylspermine in the peroxisome. HMR_6957, no gene assigned.
- acetyl-CoA + N1-acetylspermine → CoA + H+ + N1,N12-diacetylspermine in the peroxisome. (reversible), no gene assigned.
- H2O [peroxisome] + N1,N12-diacetylspermine [peroxisome] + O2 [peroxisome] + 3.6792e-05 prot_Q9NWM0 [extracellular] → acetamidopropanal [peroxisome] + H2O2 [peroxisome] + N1-acetylspermidine [peroxisome]. (No1), encoded by SMOX.
- CoA + H+ + N1-acetylspermidine → pmet_HMR_6939 in the peroxisome. (arm), encoded by SAT1 or SAT2.
- 4.9383e-06 prot_P21673 [extracellular] + pmet_HMR_6939 [peroxisome] → acetyl-CoA [peroxisome] + spermidine [peroxisome]. (No1), encoded by SAT1.
- acetyl-CoA + spermine → pmet_HMR_6930_REV in the peroxisome. (reversible) (arm), encoded by SAT1 or SAT2.
- 5.5556e-05 prot_P21673 [extracellular] + pmet_HMR_6930_REV [peroxisome] → CoA [peroxisome] + H+ [peroxisome] + N1-acetylspermine [peroxisome]. (reversible) (No1), encoded by SAT1.
- CoA + H+ + N1-acetylspermine → pmet_HMR_6930 in the peroxisome. (arm), encoded by SAT1 or SAT2.
- 0.0023148 prot_P21673 [extracellular] + pmet_HMR_6930 [peroxisome] → acetyl-CoA [peroxisome] + spermine [peroxisome]. (No1), encoded by SAT1.
- acetyl-CoA + spermidine → pmet_HMR_6939_REV in the peroxisome. (reversible) (arm), encoded by SAT1 or SAT2.
- 3.1928e-05 prot_P21673 [extracellular] + pmet_HMR_6939_REV [peroxisome] → CoA [peroxisome] + H+ [peroxisome] + N1-acetylspermidine [peroxisome]. (reversible) (No1), encoded by SAT1.
- 3.1928e-05 prot_Q96F10 [extracellular] + pmet_HMR_6939_REV [peroxisome] → CoA [peroxisome] + H+ [peroxisome] + N1-acetylspermidine [peroxisome]. (reversible) (No2), encoded by SAT2.
- H2O [peroxisome] + O2 [peroxisome] + spermine [peroxisome] + 2.5253e-06 prot_O75106 [extracellular] → H+ [peroxisome] + H2O2 [peroxisome] + NH3 [peroxisome] + spermine monoaldehyde [peroxisome]. (No1), encoded by AOC2.
- H2O [peroxisome] + O2 [peroxisome] + spermine monoaldehyde [peroxisome] + 2.5253e-06 prot_O75106 [extracellular] → H+ [peroxisome] + H2O2 [peroxisome] + NH3 [peroxisome] + spermine dialdehyde [peroxisome]. (No1), encoded by AOC2.
- 0.0023148 prot_Q96F10 [extracellular] + pmet_HMR_6930 [peroxisome] → acetyl-CoA [peroxisome] + spermine [peroxisome]. (No2), encoded by SAT2.
- H2O [peroxisome] + N1-acetylspermine [peroxisome] + O2 [peroxisome] + 0.00099206 prot_Q9NWM0 [extracellular] → acetamidopropanal [peroxisome] + H2O2 [peroxisome] + spermidine [peroxisome]. (No1), encoded by SMOX.
- H2O [peroxisome] + O2 [peroxisome] + spermidine [peroxisome] + 2.5253e-06 prot_O75106 [extracellular] → H+ [peroxisome] + H2O2 [peroxisome] + NH3 [peroxisome] + spermidine monoaldehyde 1 [peroxisome]. (No1), encoded by AOC2.
- H2O [peroxisome] + O2 [peroxisome] + spermidine monoaldehyde 1 [peroxisome] + 2.5253e-06 prot_O75106 [extracellular] → H+ [peroxisome] + H2O2 [peroxisome] + NH3 [peroxisome] + spermidine dialdehyde [peroxisome]. (No1), encoded by AOC2.
- H2O [peroxisome] + O2 [peroxisome] + spermidine [peroxisome] + 2.5253e-06 prot_O75106 [extracellular] → H+ [peroxisome] + H2O2 [peroxisome] + NH3 [peroxisome] + spermidine monoaldehyde 2 [peroxisome]. (No1), encoded by AOC2.
- H2O [peroxisome] + O2 [peroxisome] + spermidine monoaldehyde 2 [peroxisome] + 2.5253e-06 prot_O75106 [extracellular] → H+ [peroxisome] + H2O2 [peroxisome] + NH3 [peroxisome] + spermidine dialdehyde [peroxisome]. (No1), encoded by AOC2.
- 5.5556e-05 prot_Q96F10 [extracellular] + pmet_HMR_6930_REV [peroxisome] → CoA [peroxisome] + H+ [peroxisome] + N1-acetylspermine [peroxisome]. (reversible) (No2), encoded by SAT2.
- 4.9383e-06 prot_Q96F10 [extracellular] + pmet_HMR_6939 [peroxisome] → acetyl-CoA [peroxisome] + spermidine [peroxisome]. (No2), encoded by SAT2.
- 1-pyrroline-5-carboxylate [cytosol] + H+ [cytosol] + H2O [cytosol] + 0.00018519 prot_P30038 [extracellular] → L-glutamate 5-semialdehyde [cytosol]. (No1), encoded by ALDH4A1.
- L-glutamate 5-semialdehyde [cytosol] + 3.9683e-05 prot_P30038 [extracellular] → 1-pyrroline-5-carboxylate [cytosol] + H+ [cytosol] + H2O [cytosol]. (reversible) (No1), encoded by ALDH4A1.
- 1-pyrroline-5-carboxylate + 2 H+ + NADPH → pmet_HMR_3833 in the cytosol. (arm), encoded by PYCR3 or PYCR2 or PYCR1.
- pmet_HMR_3833 [cytosol] + 3.7538e-06 prot_Q53H96 [extracellular] → NADP+ [cytosol] + proline [cytosol]. (No1), encoded by PYCR3.
- AKG + O2 + proline → pmet_HMR_4776 in the cytosol. (arm), encoded by P4HA2 or P4HA1 or P4HA3.
- pmet_HMR_4776 [cytosol] + 3.5613e-05 prot_O15460 [extracellular] → CO2 [cytosol] + succinate [cytosol] + trans-4-hydroxy-L-proline [cytosol]. (No1), encoded by P4HA2.
- NAD+ + trans-4-hydroxy-L-proline → pmet_HMR_4778 in the cytosol. (arm), encoded by PYCR3 or PYCR2 or PYCR1.
- 1.2742e-06 prot_Q53H96 [extracellular] + pmet_HMR_4778 [cytosol] → 2 H+ [cytosol] + L-1-pyrroline-3-hydroxy-5-carboxylate [cytosol] + NADH [cytosol]. (No1), encoded by PYCR3.
- 1.2742e-06 prot_Q96C36 [extracellular] + pmet_HMR_4778 [cytosol] → 2 H+ [cytosol] + L-1-pyrroline-3-hydroxy-5-carboxylate [cytosol] + NADH [cytosol]. (No2), encoded by PYCR2.
- 1.2742e-06 prot_P32322 [extracellular] + pmet_HMR_4778 [cytosol] → 2 H+ [cytosol] + L-1-pyrroline-3-hydroxy-5-carboxylate [cytosol] + NADH [cytosol]. (No3), encoded by PYCR1.
- NADP+ + trans-4-hydroxy-L-proline → pmet_HMR_4780 in the cytosol. (arm), encoded by PYCR3 or PYCR2 or PYCR1.
- 5.0505e-06 prot_Q53H96 [extracellular] + pmet_HMR_4780 [cytosol] → 2 H+ [cytosol] + L-1-pyrroline-3-hydroxy-5-carboxylate [cytosol] + NADPH [cytosol]. (No1), encoded by PYCR3.
- 5.0505e-06 prot_Q96C36 [extracellular] + pmet_HMR_4780 [cytosol] → 2 H+ [cytosol] + L-1-pyrroline-3-hydroxy-5-carboxylate [cytosol] + NADPH [cytosol]. (No2), encoded by PYCR2.
- 5.0505e-06 prot_P32322 [extracellular] + pmet_HMR_4780 [cytosol] → 2 H+ [cytosol] + L-1-pyrroline-3-hydroxy-5-carboxylate [cytosol] + NADPH [cytosol]. (No3), encoded by PYCR1.
- pmet_HMR_4776 [cytosol] + 3.5613e-05 prot_P13674 [extracellular] → CO2 [cytosol] + succinate [cytosol] + trans-4-hydroxy-L-proline [cytosol]. (No2), encoded by P4HA1.
- pmet_HMR_4776 [cytosol] + 3.5613e-05 prot_Q7Z4N8 [extracellular] → CO2 [cytosol] + succinate [cytosol] + trans-4-hydroxy-L-proline [cytosol]. (No3), encoded by P4HA3.
- pmet_HMR_3833 [cytosol] + 3.7538e-06 prot_Q96C36 [extracellular] → NADP+ [cytosol] + proline [cytosol]. (No2), encoded by PYCR2.
- pmet_HMR_3833 [cytosol] + 3.7538e-06 prot_P32322 [extracellular] → NADP+ [cytosol] + proline [cytosol]. (No3), encoded by PYCR1.
- 1-pyrroline-5-carboxylate + 2 H+ + NADH → pmet_HMR_3835 in the cytosol. (arm), encoded by PYCR3 or PYCR2 or PYCR1.
- 1.2742e-06 prot_Q53H96 [extracellular] + pmet_HMR_3835 [cytosol] → NAD+ [cytosol] + proline [cytosol]. (No1), encoded by PYCR3.
- 1.2742e-06 prot_Q96C36 [extracellular] + pmet_HMR_3835 [cytosol] → NAD+ [cytosol] + proline [cytosol]. (No2), encoded by PYCR2.
- 1.2742e-06 prot_P32322 [extracellular] + pmet_HMR_3835 [cytosol] → NAD+ [cytosol] + proline [cytosol]. (No3), encoded by PYCR1.
- creatine [cytosol] + H+ [cytosol] + SAH [cytosol] + 7.3099e-05 prot_Q14353 [extracellular] → guanidinoacetate [cytosol] + SAM [cytosol]. (No1), encoded by GAMT.
- guanidinoacetate [cytosol] + SAM [cytosol] + 0.0034294 prot_Q14353 [extracellular] → creatine [cytosol] + H+ [cytosol] + SAH [cytosol]. (reversible) (No1), encoded by GAMT.
- 4-aminobutyrate [cytosol] + ATP [cytosol] + histidine [cytosol] + 5.9577e-05 prot_A5YM72 [extracellular] → AMP [cytosol] + 2 H+ [cytosol] + homocarnosine [cytosol] + PPi [cytosol]. (No1), encoded by CARNS1.
- H+ [cytosol] + H2O [cytosol] + homocarnosine [cytosol] + 4.4803e-06 prot_Q96KP4 [extracellular] → 4-aminobutyrate [cytosol] + histidine [cytosol]. (No1), encoded by CNDP2.
- ADP [mitochondria] + creatine-phosphate [mitochondria] + H+ [mitochondria] + 5.7475e-07 prot_P12277 [extracellular] → ATP [mitochondria] + creatine [mitochondria]. (No1), encoded by CKB.
- ATP [mitochondria] + creatine [mitochondria] + 6.6613e-07 prot_P12277 [extracellular] → ADP [mitochondria] + creatine-phosphate [mitochondria] + H+ [mitochondria]. (reversible) (No1), encoded by CKB.

Subsystem: Arginine and proline metabolism